Path2Models BMID000000142244: Phenylalanine metabolism
Organism: Bacillus amyloliquefaciens subsp. plantarum UCMB5036
7 reactions and 6 genes.
The model assigns no subsystems; reactions are grouped by the KEGG pathway of their KEGG reaction, so a group may be only a fragment of its pathway. Arrows are two-way because the pipeline did not curate directions.

1. L-Phenylalanine:2-oxoglutarate aminotransferase, EC 2.6.1.1, 2.6.1.24, 2.6.1.42, 2.6.1.5, 2.6.1.57, 2.6.1.58, 2.6.1.60, 2.6.1.7, 2.6.1.9
   2-oxoglutarate + L-phenylalanine <-> keto-phenylpyruvate + L-glutamate  (intracellular)
   Genes: BAM5036_2005 or BAM5036_0882 or BAM5036_1979

2. D-Phenylalanine:2-oxoglutarate aminotransferase, EC 2.6.1.21
   2-oxoglutarate + D-phenylalanine zwitterion <-> keto-phenylpyruvate + D-glutamate  (intracellular)
   Genes: BAM5036_0891

3. D-phenylalanine:acceptor oxidoreductase (deaminating), EC 1.4.99.1
   H2O + D-phenylalanine zwitterion + an oxidized electron acceptor <-> NH4(+) + keto-phenylpyruvate + AH2  (intracellular)
   Genes: BAM5036_2885

4. L-phenylalanine:NAD+ oxidoreductase (deaminating), EC 1.4.1.20, 1.4.1.9
   H2O + NAD(+) + L-phenylalanine <-> H(+) + NADH(2-) + NH4(+) + keto-phenylpyruvate  (intracellular)
   Genes: BAM5036_0882 or BAM5036_1979 or BAM5036_2005

5. (S)-3-hydroxyacyl-CoA:NAD+ oxidoreductase, EC 1.1.1.157, 1.1.1.35
   H(+) + NADH(2-) + 3-oxoadipyl-CoA(5-) <-> 3-hydroxyadipyl-CoA + NAD(+)  (intracellular)
   Genes: BAM5036_2167

6. L-Phenylalanine:oxygen oxidoreductase (deaminating), EC 1.4.3.2
   H2O + dioxygen + L-phenylalanine <-> NH4(+) + keto-phenylpyruvate + hydrogen peroxide  (intracellular)
   Genes: BAM5036_0882 or BAM5036_1979 or BAM5036_2005

7. L-phenylalanine:pyruvate aminotransferase, EC 2.6.1.58
   pyruvate + L-phenylalanine <-> keto-phenylpyruvate + L-alanine zwitterion  (intracellular)
   Genes: BAM5036_0882 or BAM5036_1979 or BAM5036_2005